One subsystem of AGORA2 Enterococcus faecalis B1678, a genome-scale metabolic model of Enterococcus faecalis B1678, version 2.01: 4 reactions and 4 genes.

reaction | equation | compartment | EC | gene rule | PMID
Acetoacetyl Coenzyme A:Acetate Coa-Transferase | Acetoacetate + ATP + CoA => Acetoacetyl-CoA + AMP + Diphosphate | cytosol | 6.2.1.16 | unknown gene and Enterococcus_faecalis_B1678__.RAST.CDS.950 | -
2-Oxobutanoate formate lyase | 2-Oxobutanoate + CoA => Formate + Propanoyl-CoA | cytosol | 2.3.1.54 | Enterococcus_faecalis_B1678__.RAST.CDS.2181 | -
Phosphate acetyltransferase | phosphate + Propanoyl-CoA => CoA + Propanoyl phosphate | cytosol | 2.3.1.8 | Enterococcus_faecalis_B1678__.RAST.CDS.1537 | -
Propionate kinase | ADP + Propanoyl phosphate <=> ATP + Propionate | cytosol | 2.7.2.1 | Enterococcus_faecalis_B1678__.RAST.CDS.2535 | -

Subsystem: Propanoate metabolism